Generated by homology with MetaCyc database (JunGeng/Microbiota-D3): gluconeogenesis III
Organism: an organism or community that the file does not name
7 reactions and 7 genes.

reaction | equation | compartment | EC | gene rule | PMID
fructose-bisphosphate aldolase;fructose-1,6-bisphosphate aldolase;D-fructose-1,6-bisphosphate D-glyceraldehyde-3-phosphate-lyase (glycerone-phosphate-forming);fructose bisphosphate aldolase;D-fructose 1,6-bisphosphate aldolase | beta-D-fructose 1,6-bisphosphate <=> glycerone phosphate + D-glyceraldehyde 3-phosphate | system | 4.1.2.13 | WP_005354848.1 | -
triose phosphate isomerase;D-glyceraldehyde-3-phosphate aldose-ketose-isomerase;triosephosphate isomerase;triose-phosphate isomerase | D-glyceraldehyde 3-phosphate <=> glycerone phosphate | system | 5.3.1.1 | WP_005357436.1 | -
glyceraldehyde-3-phosphate dehydrogenase;NAD-dependent glyceraldehyde-3-phosphate dehydrogenase;NAD+-dependent glyceraldehyde-3-phosphate dehydrogenase;glyceraldehyde 3-phosphate dehydrogenase | D-glyceraldehyde 3-phosphate + NAD+ + phosphate <=> 3-phospho-D-glyceroyl-phosphate + NADH + H+ | system | 1.2.1.12 | WP_005354788.1 | -
phosphoglycerate kinase;3-phosphoglycerate kinase | ATP + 3-phospho-D-glycerate <=> ADP + 3-phospho-D-glyceroyl-phosphate | system | 2.7.2.3 | WP_005357440.1 | -
pyruvate carboxylase | ATP + hydrogencarbonate + pyruvate => ADP + oxaloacetate + H+ + phosphate | system | 6.4.1.1 | WP_005358107.1 | -
Phosphoenolpyruvate carboxykinase;phosphoenolpyruvate carboxykinase;phosphoenolpyruvate carboxykinase (GTP) | GTP + oxaloacetate <=> CO2 + GDP + phosphoenolpyruvate | system | 4.1.1.32 | WP_005357622.1 | -
phosphohexose isomerase;phosphoglucose isomerase;glucose-6-phosphate isomerase;Glucose-6-phosphate isomerase;glucose 6-phosphate isomerase | D-glucose-6-phosphate <=> beta-D-fructofuranose 6-phosphate | system | 5.3.1.9 | WP_005353800.1 | -

Genes: WP_005354788.1, WP_005354848.1, WP_005357622.1, WP_005357436.1, WP_005358107.1, WP_005357440.1, WP_005353800.1